Glutamine, glutamate, aspartate, asparagine, arginine, proline metabolism in an organism or community that the file does not name
Subsystem of Model Exported from COBRA Toolbox (CarolinSchulte/bacteroid-metabolism), a genome-scale metabolic model of an organism or community that the file does not name. It holds 4 reactions and 5 genes.

reaction | equation | compartment | EC | gene rule | PMID
rxn05951: aspartate aminotransferase - APT activity | Pyruvate + L-Aspartate -> Oxaloacetate + L-Alanine | cytosol_0 | 2.6.1.12 | RL_RS17735 | -
rxn02339: aspartate aminotransferase - GOT activity | 2-Oxoglutarate + L-Aspartate <-> L-Glutamate + Oxaloacetate | cytosol_0 | 2.6.1.1 | RL_RS17735 | -
rxn00085: glutamate synthase (NADPH) (GOGAT) | NADP + 2 L-Glutamate <-> NADPH + 2-Oxoglutarate + L-Glutamine + H+ | cytosol_0 | 1.4.1.13 | RL_RS21075 and RL_RS21080 | -
rxn00187: glutamine synthetase | ATP + NH3 + L-Glutamate -> ADP + Phosphate + L-Glutamine + H+ | cytosol_0 | 6.3.1.2 | RL_RS12340 or RL_RS18280 | -

Genes: RL_RS21075, RL_RS21080, RL_RS12340, RL_RS18280, RL_RS17735